pcLactis_Model (pcLactis): Translation (part 8 of 52)
Organism: Lactococcus cremoris subsp. cremoris MG1363
2300 reactions and 6 genes.

reaction | equation | compartment | EC | gene rule | PMID
R_translation_elongation_TU1G1R_1454_llmg_1153 | 2 A_charged_in_tRNA_Ala_GCA_elongated + 3 A_charged_in_tRNA_Ala_GCC_elongated + 2 A_charged_in_tRNA_Ala_GCG_elongated + 3 A_charged_in_tRNA_Ala_GCU_elongated + C_charged_in_tRNA_Cys_UGC_elongated + 3 C_charged_in_tRNA_Cys_UGU_elongated + 3 D_charged_in_tRNA_Asp_GAC_elongated + 5 D_charged_in_tRNA_Asp_GAU_elongated + 12 E_charged_in_tRNA_Glu_GAA_elongated + E_charged_in_tRNA_Glu_GAG_elongated + F_charged_in_tRNA_Phe_UUC_elongated + 8 F_charged_in_tRNA_Phe_UUU_elongated + 6 G_charged_in_tRNA_Gly_GGA_elongated + 2 G_charged_in_tRNA_Gly_GGG_elongated + 5 G_charged_in_tRNA_Gly_GGU_elongated + H_charged_in_tRNA_His_CAC_elongated + 8 H_charged_in_tRNA_His_CAU_elongated + 2 I_charged_in_tRNA_Ile_AUA_elongated + 2 I_charged_in_tRNA_Ile_AUC_elongated + 13 I_charged_in_tRNA_Ile_AUU_elongated + 6 K_charged_in_tRNA_Lys_AAA_elongated + 2 K_charged_in_tRNA_Lys_AAG_elongated + 2 L_charged_in_tRNA_Leu_CUA_elongated + L_charged_in_tRNA_Leu_CUG_elongated + 4 L_charged_in_tRNA_Leu_CUU_elongated + 12 L_charged_in_tRNA_Leu_UUA_elongated + 6 L_charged_in_tRNA_Leu_UUG_elongated + 2 charged_in_tRNA_Met_AUG_elongated + N_charged_in_tRNA_Asn_AAC_elongated + 4 N_charged_in_tRNA_Asn_AAU_elongated + 2 P_charged_in_tRNA_Pro_CCA_elongated + P_charged_in_tRNA_Pro_CCC_elongated + 2 P_charged_in_tRNA_Pro_CCG_elongated + 3 P_charged_in_tRNA_Pro_CCU_elongated + 9 Q_charged_in_tRNA_Gln_CAA_elongated + 6 Q_charged_in_tRNA_Gln_CAG_elongated + R_charged_in_tRNA_Arg_AGG_elongated + 3 R_charged_in_tRNA_Arg_CGA_elongated + R_charged_in_tRNA_Arg_CGU_elongated + 7 S_charged_in_tRNA_Ser_AGU_elongated + 3 S_charged_in_tRNA_Ser_UCA_elongated + 3 S_charged_in_tRNA_Ser_UCU_elongated + T_charged_in_tRNA_Thr_ACA_elongated + T_charged_in_tRNA_Thr_ACG_elongated + 5 T_charged_in_tRNA_Thr_ACU_elongated + 3 V_charged_in_tRNA_Val_GUA_elongated + 3 V_charged_in_tRNA_Val_GUC_elongated + 3 V_charged_in_tRNA_Val_GUG_elongated + 5 V_charged_in_tRNA_Val_GUU_elongated + W_charged_in_tRNA_Trp_UGG_elongated + 6 Y_charged_in_tRNA_Tyr_UAU_elongated + TU1G1R_1454_llmg_1153_initiated => 192 H2O + TU1G1R_1454_llmg_1153_elongated | cytosol | - | ribosome_70S_c | -
R_translation_termination_TU1G1R_1454_llmg_1153 | H2O + GTP C10H12N5O14P3 + TU1G1R_1454_llmg_1153_elongated => H+ + Phosphate + GDP C10H12N5O11P2 + llmg_1153_nascent | cytosol | - | RFRrf_UAA_UAG_Enzyme_c | -
R_translation_elongation_TU1G1R_1454_llmg_1154 | 12 A_charged_in_tRNA_Ala_GCA_elongated + 3 A_charged_in_tRNA_Ala_GCC_elongated + 2 A_charged_in_tRNA_Ala_GCG_elongated + 17 A_charged_in_tRNA_Ala_GCU_elongated + C_charged_in_tRNA_Cys_UGC_elongated + 5 D_charged_in_tRNA_Asp_GAC_elongated + 33 D_charged_in_tRNA_Asp_GAU_elongated + 47 E_charged_in_tRNA_Glu_GAA_elongated + 8 E_charged_in_tRNA_Glu_GAG_elongated + 4 F_charged_in_tRNA_Phe_UUC_elongated + 35 F_charged_in_tRNA_Phe_UUU_elongated + 14 G_charged_in_tRNA_Gly_GGA_elongated + 7 G_charged_in_tRNA_Gly_GGC_elongated + 5 G_charged_in_tRNA_Gly_GGG_elongated + 11 G_charged_in_tRNA_Gly_GGU_elongated + H_charged_in_tRNA_His_CAC_elongated + 12 H_charged_in_tRNA_His_CAU_elongated + 7 I_charged_in_tRNA_Ile_AUA_elongated + 7 I_charged_in_tRNA_Ile_AUC_elongated + 32 I_charged_in_tRNA_Ile_AUU_elongated + 45 K_charged_in_tRNA_Lys_AAA_elongated + 10 K_charged_in_tRNA_Lys_AAG_elongated + 5 L_charged_in_tRNA_Leu_CUA_elongated + 7 L_charged_in_tRNA_Leu_CUG_elongated + 13 L_charged_in_tRNA_Leu_CUU_elongated + 24 L_charged_in_tRNA_Leu_UUA_elongated + 16 L_charged_in_tRNA_Leu_UUG_elongated + 8 charged_in_tRNA_Met_AUG_elongated + 3 N_charged_in_tRNA_Asn_AAC_elongated + 24 N_charged_in_tRNA_Asn_AAU_elongated + 9 P_charged_in_tRNA_Pro_CCA_elongated + 4 P_charged_in_tRNA_Pro_CCC_elongated + 3 P_charged_in_tRNA_Pro_CCG_elongated + 8 P_charged_in_tRNA_Pro_CCU_elongated + 19 Q_charged_in_tRNA_Gln_CAA_elongated + 4 Q_charged_in_tRNA_Gln_CAG_elongated + 7 R_charged_in_tRNA_Arg_AGA_elongated + R_charged_in_tRNA_Arg_AGG_elongated + R_charged_in_tRNA_Arg_CGA_elongated + R_charged_in_tRNA_Arg_CGC_elongated + 5 R_charged_in_tRNA_Arg_CGG_elongated + 6 R_charged_in_tRNA_Arg_CGU_elongated + 4 S_charged_in_tRNA_Ser_AGC_elongated + 12 S_charged_in_tRNA_Ser_AGU_elongated + 11 S_charged_in_tRNA_Ser_UCA_elongated + S_charged_in_tRNA_Ser_UCC_elongated + 3 S_charged_in_tRNA_Ser_UCG_elongated + 12 S_charged_in_tRNA_Ser_UCU_elongated + 8 T_charged_in_tRNA_Thr_ACA_elongated + 4 T_charged_in_tRNA_Thr_ACC_elongated + 3 T_charged_in_tRNA_Thr_ACG_elongated + 16 T_charged_in_tRNA_Thr_ACU_elongated + 7 V_charged_in_tRNA_Val_GUA_elongated + 4 V_charged_in_tRNA_Val_GUC_elongated + 6 V_charged_in_tRNA_Val_GUG_elongated + 19 V_charged_in_tRNA_Val_GUU_elongated + 7 W_charged_in_tRNA_Trp_UGG_elongated + 4 Y_charged_in_tRNA_Tyr_UAC_elongated + 20 Y_charged_in_tRNA_Tyr_UAU_elongated + TU1G1R_1454_llmg_1154_initiated => 627 H2O + TU1G1R_1454_llmg_1154_elongated | cytosol | - | ribosome_70S_c | -
R_translation_termination_TU1G1R_1454_llmg_1154 | H2O + GTP C10H12N5O14P3 + TU1G1R_1454_llmg_1154_elongated => H+ + Phosphate + GDP C10H12N5O11P2 + llmg_1154_nascent | cytosol | - | RFRrf_UAA_UAG_Enzyme_c | -
R_translation_elongation_TU1G1R_1482_llmg_1178 | 18 A_charged_in_tRNA_Ala_GCA_elongated + 8 A_charged_in_tRNA_Ala_GCC_elongated + 6 A_charged_in_tRNA_Ala_GCG_elongated + 10 A_charged_in_tRNA_Ala_GCU_elongated + C_charged_in_tRNA_Cys_UGC_elongated + 6 D_charged_in_tRNA_Asp_GAU_elongated + 14 E_charged_in_tRNA_Glu_GAA_elongated + 4 E_charged_in_tRNA_Glu_GAG_elongated + 8 F_charged_in_tRNA_Phe_UUC_elongated + 36 F_charged_in_tRNA_Phe_UUU_elongated + 21 G_charged_in_tRNA_Gly_GGA_elongated + 4 G_charged_in_tRNA_Gly_GGC_elongated + 6 G_charged_in_tRNA_Gly_GGG_elongated + 12 G_charged_in_tRNA_Gly_GGU_elongated + 2 H_charged_in_tRNA_His_CAC_elongated + 13 H_charged_in_tRNA_His_CAU_elongated + 10 I_charged_in_tRNA_Ile_AUA_elongated + 12 I_charged_in_tRNA_Ile_AUC_elongated + 30 I_charged_in_tRNA_Ile_AUU_elongated + 22 K_charged_in_tRNA_Lys_AAA_elongated + 2 K_charged_in_tRNA_Lys_AAG_elongated + 5 L_charged_in_tRNA_Leu_CUA_elongated + 5 L_charged_in_tRNA_Leu_CUC_elongated + 2 L_charged_in_tRNA_Leu_CUG_elongated + 5 L_charged_in_tRNA_Leu_CUU_elongated + 34 L_charged_in_tRNA_Leu_UUA_elongated + 12 L_charged_in_tRNA_Leu_UUG_elongated + 10 charged_in_tRNA_Met_AUG_elongated + 2 N_charged_in_tRNA_Asn_AAC_elongated + 15 N_charged_in_tRNA_Asn_AAU_elongated + 11 P_charged_in_tRNA_Pro_CCA_elongated + P_charged_in_tRNA_Pro_CCC_elongated + P_charged_in_tRNA_Pro_CCG_elongated + 8 P_charged_in_tRNA_Pro_CCU_elongated + 12 Q_charged_in_tRNA_Gln_CAA_elongated + 3 Q_charged_in_tRNA_Gln_CAG_elongated + 2 R_charged_in_tRNA_Arg_AGA_elongated + R_charged_in_tRNA_Arg_CGA_elongated + R_charged_in_tRNA_Arg_CGC_elongated + R_charged_in_tRNA_Arg_CGG_elongated + 3 R_charged_in_tRNA_Arg_CGU_elongated + S_charged_in_tRNA_Ser_AGC_elongated + 5 S_charged_in_tRNA_Ser_AGU_elongated + 12 S_charged_in_tRNA_Ser_UCA_elongated + S_charged_in_tRNA_Ser_UCC_elongated + S_charged_in_tRNA_Ser_UCG_elongated + 7 S_charged_in_tRNA_Ser_UCU_elongated + 6 T_charged_in_tRNA_Thr_ACA_elongated + 3 T_charged_in_tRNA_Thr_ACC_elongated + 5 T_charged_in_tRNA_Thr_ACG_elongated + 13 T_charged_in_tRNA_Thr_ACU_elongated + 13 V_charged_in_tRNA_Val_GUA_elongated + 4 V_charged_in_tRNA_Val_GUC_elongated + 9 V_charged_in_tRNA_Val_GUG_elongated + 20 V_charged_in_tRNA_Val_GUU_elongated + 8 W_charged_in_tRNA_Trp_UGG_elongated + 3 Y_charged_in_tRNA_Tyr_UAC_elongated + 12 Y_charged_in_tRNA_Tyr_UAU_elongated + TU1G1R_1482_llmg_1178_initiated => 502 H2O + TU1G1R_1482_llmg_1178_elongated | cytosol | - | ribosome_70S_c | -
R_translation_termination_TU1G1R_1482_llmg_1178 | H2O + GTP C10H12N5O14P3 + TU1G1R_1482_llmg_1178_elongated => H+ + Phosphate + GDP C10H12N5O11P2 + llmg_1178_nascent | cytosol | - | RFRrf_UGA_Enzyme_c | -
R_translation_elongation_TU1G1R_1482_llmg_1179 | 9 A_charged_in_tRNA_Ala_GCA_elongated + 3 A_charged_in_tRNA_Ala_GCC_elongated + 5 A_charged_in_tRNA_Ala_GCG_elongated + 13 A_charged_in_tRNA_Ala_GCU_elongated + 3 C_charged_in_tRNA_Cys_UGC_elongated + 3 C_charged_in_tRNA_Cys_UGU_elongated + 4 D_charged_in_tRNA_Asp_GAC_elongated + 21 D_charged_in_tRNA_Asp_GAU_elongated + 37 E_charged_in_tRNA_Glu_GAA_elongated + 7 E_charged_in_tRNA_Glu_GAG_elongated + 5 F_charged_in_tRNA_Phe_UUC_elongated + 12 F_charged_in_tRNA_Phe_UUU_elongated + 13 G_charged_in_tRNA_Gly_GGA_elongated + 2 G_charged_in_tRNA_Gly_GGC_elongated + 6 G_charged_in_tRNA_Gly_GGG_elongated + 9 G_charged_in_tRNA_Gly_GGU_elongated + 3 H_charged_in_tRNA_His_CAC_elongated + 6 H_charged_in_tRNA_His_CAU_elongated + 6 I_charged_in_tRNA_Ile_AUC_elongated + 24 I_charged_in_tRNA_Ile_AUU_elongated + 26 K_charged_in_tRNA_Lys_AAA_elongated + 6 K_charged_in_tRNA_Lys_AAG_elongated + 4 L_charged_in_tRNA_Leu_CUA_elongated + L_charged_in_tRNA_Leu_CUG_elongated + 7 L_charged_in_tRNA_Leu_CUU_elongated + 18 L_charged_in_tRNA_Leu_UUA_elongated + 10 L_charged_in_tRNA_Leu_UUG_elongated + 21 charged_in_tRNA_Met_AUG_elongated + 7 N_charged_in_tRNA_Asn_AAC_elongated + 19 N_charged_in_tRNA_Asn_AAU_elongated + 8 P_charged_in_tRNA_Pro_CCA_elongated + 9 P_charged_in_tRNA_Pro_CCU_elongated + 13 Q_charged_in_tRNA_Gln_CAA_elongated + 4 Q_charged_in_tRNA_Gln_CAG_elongated + 4 R_charged_in_tRNA_Arg_AGA_elongated + 4 R_charged_in_tRNA_Arg_CGA_elongated + 10 R_charged_in_tRNA_Arg_CGU_elongated + 5 S_charged_in_tRNA_Ser_AGU_elongated + 9 S_charged_in_tRNA_Ser_UCA_elongated + S_charged_in_tRNA_Ser_UCC_elongated + S_charged_in_tRNA_Ser_UCG_elongated + 5 S_charged_in_tRNA_Ser_UCU_elongated + 7 T_charged_in_tRNA_Thr_ACA_elongated + T_charged_in_tRNA_Thr_ACC_elongated + 2 T_charged_in_tRNA_Thr_ACG_elongated + 7 T_charged_in_tRNA_Thr_ACU_elongated + 8 V_charged_in_tRNA_Val_GUA_elongated + 6 V_charged_in_tRNA_Val_GUC_elongated + 5 V_charged_in_tRNA_Val_GUG_elongated + 8 V_charged_in_tRNA_Val_GUU_elongated + 9 W_charged_in_tRNA_Trp_UGG_elongated + 4 Y_charged_in_tRNA_Tyr_UAC_elongated + 25 Y_charged_in_tRNA_Tyr_UAU_elongated + TU1G1R_1482_llmg_1179_initiated => 465 H2O + TU1G1R_1482_llmg_1179_elongated | cytosol | - | ribosome_70S_c | -
R_translation_termination_TU1G1R_1482_llmg_1179 | H2O + GTP C10H12N5O14P3 + TU1G1R_1482_llmg_1179_elongated => H+ + Phosphate + GDP C10H12N5O11P2 + llmg_1179_nascent | cytosol | - | RFRrf_UAA_UAG_Enzyme_c | -
R_translation_elongation_TU1G1R_1484_llmg_1183 | 36 A_charged_in_tRNA_Ala_GCA_elongated + 25 A_charged_in_tRNA_Ala_GCC_elongated + 21 A_charged_in_tRNA_Ala_GCG_elongated + 62 A_charged_in_tRNA_Ala_GCU_elongated + 2 C_charged_in_tRNA_Cys_UGC_elongated + 10 C_charged_in_tRNA_Cys_UGU_elongated + 20 D_charged_in_tRNA_Asp_GAC_elongated + 47 D_charged_in_tRNA_Asp_GAU_elongated + 101 E_charged_in_tRNA_Glu_GAA_elongated + 20 E_charged_in_tRNA_Glu_GAG_elongated + 15 F_charged_in_tRNA_Phe_UUC_elongated + 45 F_charged_in_tRNA_Phe_UUU_elongated + 35 G_charged_in_tRNA_Gly_GGA_elongated + 27 G_charged_in_tRNA_Gly_GGC_elongated + 21 G_charged_in_tRNA_Gly_GGG_elongated + 46 G_charged_in_tRNA_Gly_GGU_elongated + 8 H_charged_in_tRNA_His_CAC_elongated + 27 H_charged_in_tRNA_His_CAU_elongated + 3 I_charged_in_tRNA_Ile_AUA_elongated + 15 I_charged_in_tRNA_Ile_AUC_elongated + 74 I_charged_in_tRNA_Ile_AUU_elongated + 77 K_charged_in_tRNA_Lys_AAA_elongated + 14 K_charged_in_tRNA_Lys_AAG_elongated + 6 L_charged_in_tRNA_Leu_CUA_elongated + 8 L_charged_in_tRNA_Leu_CUC_elongated + 13 L_charged_in_tRNA_Leu_CUG_elongated + 31 L_charged_in_tRNA_Leu_CUU_elongated + 38 L_charged_in_tRNA_Leu_UUA_elongated + 33 L_charged_in_tRNA_Leu_UUG_elongated + 36 charged_in_tRNA_Met_AUG_elongated + 14 N_charged_in_tRNA_Asn_AAC_elongated + 57 N_charged_in_tRNA_Asn_AAU_elongated + 22 P_charged_in_tRNA_Pro_CCA_elongated + 8 P_charged_in_tRNA_Pro_CCC_elongated + 7 P_charged_in_tRNA_Pro_CCG_elongated + 15 P_charged_in_tRNA_Pro_CCU_elongated + 39 Q_charged_in_tRNA_Gln_CAA_elongated + 11 Q_charged_in_tRNA_Gln_CAG_elongated + 10 R_charged_in_tRNA_Arg_AGA_elongated + R_charged_in_tRNA_Arg_AGG_elongated + 13 R_charged_in_tRNA_Arg_CGA_elongated + 11 R_charged_in_tRNA_Arg_CGC_elongated + 5 R_charged_in_tRNA_Arg_CGG_elongated + 26 R_charged_in_tRNA_Arg_CGU_elongated + 7 S_charged_in_tRNA_Ser_AGC_elongated + 21 S_charged_in_tRNA_Ser_AGU_elongated + 34 S_charged_in_tRNA_Ser_UCA_elongated + 6 S_charged_in_tRNA_Ser_UCC_elongated + 8 S_charged_in_tRNA_Ser_UCG_elongated + 19 S_charged_in_tRNA_Ser_UCU_elongated + 40 T_charged_in_tRNA_Thr_ACA_elongated + 12 T_charged_in_tRNA_Thr_ACC_elongated + 13 T_charged_in_tRNA_Thr_ACG_elongated + 18 T_charged_in_tRNA_Thr_ACU_elongated + 6 V_charged_in_tRNA_Val_GUA_elongated + 23 V_charged_in_tRNA_Val_GUC_elongated + 15 V_charged_in_tRNA_Val_GUG_elongated + 37 V_charged_in_tRNA_Val_GUU_elongated + 13 W_charged_in_tRNA_Trp_UGG_elongated + 12 Y_charged_in_tRNA_Tyr_UAC_elongated + 49 Y_charged_in_tRNA_Tyr_UAU_elongated + TU1G1R_1484_llmg_1183_initiated => 1488 H2O + TU1G1R_1484_llmg_1183_elongated | cytosol | - | ribosome_70S_c | -
R_translation_termination_TU1G1R_1484_llmg_1183 | H2O + GTP C10H12N5O14P3 + TU1G1R_1484_llmg_1183_elongated => H+ + Phosphate + GDP C10H12N5O11P2 + llmg_1183_nascent | cytosol | - | RFRrf_UAA_UAG_Enzyme_c | -
R_translation_elongation_TU1G1R_1484_llmg_1184 | 13 A_charged_in_tRNA_Ala_GCA_elongated + 6 A_charged_in_tRNA_Ala_GCC_elongated + 6 A_charged_in_tRNA_Ala_GCG_elongated + 14 A_charged_in_tRNA_Ala_GCU_elongated + 8 C_charged_in_tRNA_Cys_UGU_elongated + 4 D_charged_in_tRNA_Asp_GAC_elongated + 23 D_charged_in_tRNA_Asp_GAU_elongated + 27 E_charged_in_tRNA_Glu_GAA_elongated + 10 E_charged_in_tRNA_Glu_GAG_elongated + 3 F_charged_in_tRNA_Phe_UUC_elongated + 14 F_charged_in_tRNA_Phe_UUU_elongated + 16 G_charged_in_tRNA_Gly_GGA_elongated + 10 G_charged_in_tRNA_Gly_GGC_elongated + 5 G_charged_in_tRNA_Gly_GGG_elongated + 18 G_charged_in_tRNA_Gly_GGU_elongated + 6 H_charged_in_tRNA_His_CAU_elongated + 2 I_charged_in_tRNA_Ile_AUA_elongated + 5 I_charged_in_tRNA_Ile_AUC_elongated + 21 I_charged_in_tRNA_Ile_AUU_elongated + 28 K_charged_in_tRNA_Lys_AAA_elongated + K_charged_in_tRNA_Lys_AAG_elongated + 5 L_charged_in_tRNA_Leu_CUA_elongated + 4 L_charged_in_tRNA_Leu_CUG_elongated + 7 L_charged_in_tRNA_Leu_CUU_elongated + 12 L_charged_in_tRNA_Leu_UUA_elongated + 17 L_charged_in_tRNA_Leu_UUG_elongated + 9 charged_in_tRNA_Met_AUG_elongated + 3 N_charged_in_tRNA_Asn_AAC_elongated + 22 N_charged_in_tRNA_Asn_AAU_elongated + 11 P_charged_in_tRNA_Pro_CCA_elongated + 2 P_charged_in_tRNA_Pro_CCC_elongated + 3 P_charged_in_tRNA_Pro_CCG_elongated + 6 P_charged_in_tRNA_Pro_CCU_elongated + 15 Q_charged_in_tRNA_Gln_CAA_elongated + 2 Q_charged_in_tRNA_Gln_CAG_elongated + 6 R_charged_in_tRNA_Arg_AGA_elongated + 6 R_charged_in_tRNA_Arg_CGA_elongated + 5 R_charged_in_tRNA_Arg_CGC_elongated + 3 R_charged_in_tRNA_Arg_CGG_elongated + 7 R_charged_in_tRNA_Arg_CGU_elongated + 3 S_charged_in_tRNA_Ser_AGC_elongated + 2 S_charged_in_tRNA_Ser_AGU_elongated + 8 S_charged_in_tRNA_Ser_UCA_elongated + S_charged_in_tRNA_Ser_UCC_elongated + S_charged_in_tRNA_Ser_UCG_elongated + 3 S_charged_in_tRNA_Ser_UCU_elongated + 12 T_charged_in_tRNA_Thr_ACA_elongated + 5 T_charged_in_tRNA_Thr_ACC_elongated + 4 T_charged_in_tRNA_Thr_ACG_elongated + 6 T_charged_in_tRNA_Thr_ACU_elongated + 6 V_charged_in_tRNA_Val_GUA_elongated + 9 V_charged_in_tRNA_Val_GUC_elongated + 6 V_charged_in_tRNA_Val_GUG_elongated + 9 V_charged_in_tRNA_Val_GUU_elongated + 6 W_charged_in_tRNA_Trp_UGG_elongated + 2 Y_charged_in_tRNA_Tyr_UAC_elongated + 10 Y_charged_in_tRNA_Tyr_UAU_elongated + TU1G1R_1484_llmg_1184_initiated => 478 H2O + TU1G1R_1484_llmg_1184_elongated | cytosol | - | ribosome_70S_c | -
R_translation_termination_TU1G1R_1484_llmg_1184 | H2O + GTP C10H12N5O14P3 + TU1G1R_1484_llmg_1184_elongated => H+ + Phosphate + GDP C10H12N5O11P2 + llmg_1184_nascent | cytosol | - | RFRrf_UAA_UAG_Enzyme_c | -
R_translation_elongation_TU1G1R_1486_llmg_1185 | 9 A_charged_in_tRNA_Ala_GCA_elongated + 3 A_charged_in_tRNA_Ala_GCC_elongated + 7 A_charged_in_tRNA_Ala_GCG_elongated + 17 A_charged_in_tRNA_Ala_GCU_elongated + 4 C_charged_in_tRNA_Cys_UGU_elongated + 5 D_charged_in_tRNA_Asp_GAC_elongated + 19 D_charged_in_tRNA_Asp_GAU_elongated + 33 E_charged_in_tRNA_Glu_GAA_elongated + 4 E_charged_in_tRNA_Glu_GAG_elongated + 3 F_charged_in_tRNA_Phe_UUC_elongated + 24 F_charged_in_tRNA_Phe_UUU_elongated + 15 G_charged_in_tRNA_Gly_GGA_elongated + 3 G_charged_in_tRNA_Gly_GGC_elongated + G_charged_in_tRNA_Gly_GGG_elongated + 13 G_charged_in_tRNA_Gly_GGU_elongated + 5 H_charged_in_tRNA_His_CAC_elongated + 8 H_charged_in_tRNA_His_CAU_elongated + 4 I_charged_in_tRNA_Ile_AUA_elongated + 6 I_charged_in_tRNA_Ile_AUC_elongated + 16 I_charged_in_tRNA_Ile_AUU_elongated + 25 K_charged_in_tRNA_Lys_AAA_elongated + 8 K_charged_in_tRNA_Lys_AAG_elongated + 5 L_charged_in_tRNA_Leu_CUA_elongated + 4 L_charged_in_tRNA_Leu_CUC_elongated + 3 L_charged_in_tRNA_Leu_CUG_elongated + 8 L_charged_in_tRNA_Leu_CUU_elongated + 9 L_charged_in_tRNA_Leu_UUA_elongated + 10 L_charged_in_tRNA_Leu_UUG_elongated + 10 charged_in_tRNA_Met_AUG_elongated + 3 N_charged_in_tRNA_Asn_AAC_elongated + 16 N_charged_in_tRNA_Asn_AAU_elongated + 11 P_charged_in_tRNA_Pro_CCA_elongated + P_charged_in_tRNA_Pro_CCC_elongated + 2 P_charged_in_tRNA_Pro_CCG_elongated + 2 P_charged_in_tRNA_Pro_CCU_elongated + 11 Q_charged_in_tRNA_Gln_CAA_elongated + 2 Q_charged_in_tRNA_Gln_CAG_elongated + 2 R_charged_in_tRNA_Arg_AGA_elongated + R_charged_in_tRNA_Arg_CGA_elongated + 3 R_charged_in_tRNA_Arg_CGC_elongated + R_charged_in_tRNA_Arg_CGG_elongated + 7 R_charged_in_tRNA_Arg_CGU_elongated + 2 S_charged_in_tRNA_Ser_AGC_elongated + S_charged_in_tRNA_Ser_AGU_elongated + 6 S_charged_in_tRNA_Ser_UCA_elongated + S_charged_in_tRNA_Ser_UCC_elongated + S_charged_in_tRNA_Ser_UCG_elongated + 2 S_charged_in_tRNA_Ser_UCU_elongated + 12 T_charged_in_tRNA_Thr_ACA_elongated + 5 T_charged_in_tRNA_Thr_ACC_elongated + 2 T_charged_in_tRNA_Thr_ACG_elongated + 7 T_charged_in_tRNA_Thr_ACU_elongated + 3 V_charged_in_tRNA_Val_GUA_elongated + 7 V_charged_in_tRNA_Val_GUC_elongated + V_charged_in_tRNA_Val_GUG_elongated + 6 V_charged_in_tRNA_Val_GUU_elongated + W_charged_in_tRNA_Trp_UGG_elongated + 5 Y_charged_in_tRNA_Tyr_UAC_elongated + 13 Y_charged_in_tRNA_Tyr_UAU_elongated + TU1G1R_1486_llmg_1185_initiated => 418 H2O + TU1G1R_1486_llmg_1185_elongated | cytosol | - | ribosome_70S_c | -
R_translation_termination_TU1G1R_1486_llmg_1185 | H2O + GTP C10H12N5O14P3 + TU1G1R_1486_llmg_1185_elongated => H+ + Phosphate + GDP C10H12N5O11P2 + llmg_1185_nascent | cytosol | - | RFRrf_UGA_Enzyme_c | -
R_translation_elongation_TU1G1R_1490_llmg_1187 | 5 A_charged_in_tRNA_Ala_GCA_elongated + 5 A_charged_in_tRNA_Ala_GCC_elongated + 3 A_charged_in_tRNA_Ala_GCG_elongated + 9 A_charged_in_tRNA_Ala_GCU_elongated + 2 C_charged_in_tRNA_Cys_UGC_elongated + 2 C_charged_in_tRNA_Cys_UGU_elongated + D_charged_in_tRNA_Asp_GAC_elongated + 8 D_charged_in_tRNA_Asp_GAU_elongated + 24 E_charged_in_tRNA_Glu_GAA_elongated + 2 E_charged_in_tRNA_Glu_GAG_elongated + 2 F_charged_in_tRNA_Phe_UUC_elongated + 6 F_charged_in_tRNA_Phe_UUU_elongated + 5 G_charged_in_tRNA_Gly_GGA_elongated + 3 G_charged_in_tRNA_Gly_GGC_elongated + 4 G_charged_in_tRNA_Gly_GGG_elongated + 3 G_charged_in_tRNA_Gly_GGU_elongated + 3 H_charged_in_tRNA_His_CAC_elongated + 4 H_charged_in_tRNA_His_CAU_elongated + 3 I_charged_in_tRNA_Ile_AUA_elongated + 6 I_charged_in_tRNA_Ile_AUC_elongated + 19 I_charged_in_tRNA_Ile_AUU_elongated + 13 K_charged_in_tRNA_Lys_AAA_elongated + 3 K_charged_in_tRNA_Lys_AAG_elongated + L_charged_in_tRNA_Leu_CUA_elongated + 3 L_charged_in_tRNA_Leu_CUC_elongated + 2 L_charged_in_tRNA_Leu_CUG_elongated + 5 L_charged_in_tRNA_Leu_CUU_elongated + 5 L_charged_in_tRNA_Leu_UUA_elongated + 9 L_charged_in_tRNA_Leu_UUG_elongated + 6 charged_in_tRNA_Met_AUG_elongated + 2 N_charged_in_tRNA_Asn_AAC_elongated + 11 N_charged_in_tRNA_Asn_AAU_elongated + 6 P_charged_in_tRNA_Pro_CCA_elongated + P_charged_in_tRNA_Pro_CCC_elongated + 3 P_charged_in_tRNA_Pro_CCU_elongated + 5 Q_charged_in_tRNA_Gln_CAA_elongated + Q_charged_in_tRNA_Gln_CAG_elongated + 2 R_charged_in_tRNA_Arg_AGA_elongated + 2 R_charged_in_tRNA_Arg_AGG_elongated + 3 R_charged_in_tRNA_Arg_CGA_elongated + 4 R_charged_in_tRNA_Arg_CGC_elongated + 4 R_charged_in_tRNA_Arg_CGU_elongated + S_charged_in_tRNA_Ser_AGC_elongated + 3 S_charged_in_tRNA_Ser_AGU_elongated + 9 S_charged_in_tRNA_Ser_UCA_elongated + S_charged_in_tRNA_Ser_UCC_elongated + S_charged_in_tRNA_Ser_UCG_elongated + 3 S_charged_in_tRNA_Ser_UCU_elongated + 9 T_charged_in_tRNA_Thr_ACA_elongated + T_charged_in_tRNA_Thr_ACC_elongated + 2 T_charged_in_tRNA_Thr_ACG_elongated + 2 T_charged_in_tRNA_Thr_ACU_elongated + V_charged_in_tRNA_Val_GUA_elongated + 7 V_charged_in_tRNA_Val_GUC_elongated + 4 V_charged_in_tRNA_Val_GUG_elongated + 8 V_charged_in_tRNA_Val_GUU_elongated + 2 W_charged_in_tRNA_Trp_UGG_elongated + Y_charged_in_tRNA_Tyr_UAC_elongated + 5 Y_charged_in_tRNA_Tyr_UAU_elongated + TU1G1R_1490_llmg_1187_initiated => 270 H2O + TU1G1R_1490_llmg_1187_elongated | cytosol | - | ribosome_70S_c | -
R_translation_termination_TU1G1R_1490_llmg_1187 | H2O + GTP C10H12N5O14P3 + TU1G1R_1490_llmg_1187_elongated => H+ + Phosphate + GDP C10H12N5O11P2 + llmg_1187_nascent | cytosol | - | RFRrf_UAA_UAG_Enzyme_c | -
R_translation_elongation_TU1G1R_1490_llmg_1188 | 6 A_charged_in_tRNA_Ala_GCA_elongated + A_charged_in_tRNA_Ala_GCC_elongated + 2 A_charged_in_tRNA_Ala_GCG_elongated + 10 A_charged_in_tRNA_Ala_GCU_elongated + C_charged_in_tRNA_Cys_UGU_elongated + 6 D_charged_in_tRNA_Asp_GAC_elongated + 6 D_charged_in_tRNA_Asp_GAU_elongated + 19 E_charged_in_tRNA_Glu_GAA_elongated + 3 E_charged_in_tRNA_Glu_GAG_elongated + 2 F_charged_in_tRNA_Phe_UUC_elongated + 7 F_charged_in_tRNA_Phe_UUU_elongated + 4 G_charged_in_tRNA_Gly_GGA_elongated + 3 G_charged_in_tRNA_Gly_GGC_elongated + G_charged_in_tRNA_Gly_GGG_elongated + 6 G_charged_in_tRNA_Gly_GGU_elongated + 2 H_charged_in_tRNA_His_CAC_elongated + 4 H_charged_in_tRNA_His_CAU_elongated + I_charged_in_tRNA_Ile_AUC_elongated + 9 I_charged_in_tRNA_Ile_AUU_elongated + 13 K_charged_in_tRNA_Lys_AAA_elongated + 3 L_charged_in_tRNA_Leu_CUA_elongated + 7 L_charged_in_tRNA_Leu_CUU_elongated + 8 L_charged_in_tRNA_Leu_UUA_elongated + 3 L_charged_in_tRNA_Leu_UUG_elongated + 2 charged_in_tRNA_Met_AUG_elongated + 8 N_charged_in_tRNA_Asn_AAU_elongated + 5 P_charged_in_tRNA_Pro_CCA_elongated + P_charged_in_tRNA_Pro_CCG_elongated + 6 P_charged_in_tRNA_Pro_CCU_elongated + 5 Q_charged_in_tRNA_Gln_CAA_elongated + 5 R_charged_in_tRNA_Arg_AGA_elongated + R_charged_in_tRNA_Arg_CGA_elongated + R_charged_in_tRNA_Arg_CGC_elongated + 2 R_charged_in_tRNA_Arg_CGU_elongated + 2 S_charged_in_tRNA_Ser_AGC_elongated + S_charged_in_tRNA_Ser_AGU_elongated + 6 S_charged_in_tRNA_Ser_UCA_elongated + 5 T_charged_in_tRNA_Thr_ACA_elongated + T_charged_in_tRNA_Thr_ACC_elongated + 6 T_charged_in_tRNA_Thr_ACU_elongated + 3 V_charged_in_tRNA_Val_GUA_elongated + 6 V_charged_in_tRNA_Val_GUU_elongated + 3 W_charged_in_tRNA_Trp_UGG_elongated + Y_charged_in_tRNA_Tyr_UAC_elongated + 3 Y_charged_in_tRNA_Tyr_UAU_elongated + TU1G1R_1490_llmg_1188_initiated => 200 H2O + TU1G1R_1490_llmg_1188_elongated | cytosol | - | ribosome_70S_c | -
R_translation_termination_TU1G1R_1490_llmg_1188 | H2O + GTP C10H12N5O14P3 + TU1G1R_1490_llmg_1188_elongated => H+ + Phosphate + GDP C10H12N5O11P2 + llmg_1188_nascent | cytosol | - | RFRrf_UAA_UAG_Enzyme_c | -
R_translation_elongation_TU1G1R_1492_llmg_1194 | 4 A_charged_in_tRNA_Ala_GCA_elongated + 2 A_charged_in_tRNA_Ala_GCC_elongated + 3 A_charged_in_tRNA_Ala_GCG_elongated + 5 A_charged_in_tRNA_Ala_GCU_elongated + D_charged_in_tRNA_Asp_GAC_elongated + 8 D_charged_in_tRNA_Asp_GAU_elongated + 14 E_charged_in_tRNA_Glu_GAA_elongated + 2 F_charged_in_tRNA_Phe_UUC_elongated + F_charged_in_tRNA_Phe_UUU_elongated + 12 G_charged_in_tRNA_Gly_GGA_elongated + G_charged_in_tRNA_Gly_GGC_elongated + G_charged_in_tRNA_Gly_GGG_elongated + 6 G_charged_in_tRNA_Gly_GGU_elongated + 2 H_charged_in_tRNA_His_CAC_elongated + 4 H_charged_in_tRNA_His_CAU_elongated + 3 I_charged_in_tRNA_Ile_AUC_elongated + 8 I_charged_in_tRNA_Ile_AUU_elongated + 15 K_charged_in_tRNA_Lys_AAA_elongated + 5 K_charged_in_tRNA_Lys_AAG_elongated + 2 L_charged_in_tRNA_Leu_CUA_elongated + L_charged_in_tRNA_Leu_CUC_elongated + L_charged_in_tRNA_Leu_CUG_elongated + 4 L_charged_in_tRNA_Leu_CUU_elongated + 6 L_charged_in_tRNA_Leu_UUA_elongated + 9 L_charged_in_tRNA_Leu_UUG_elongated + 7 charged_in_tRNA_Met_AUG_elongated + 5 N_charged_in_tRNA_Asn_AAC_elongated + 9 N_charged_in_tRNA_Asn_AAU_elongated + 4 P_charged_in_tRNA_Pro_CCA_elongated + P_charged_in_tRNA_Pro_CCC_elongated + 2 P_charged_in_tRNA_Pro_CCG_elongated + 3 P_charged_in_tRNA_Pro_CCU_elongated + 12 Q_charged_in_tRNA_Gln_CAA_elongated + 3 R_charged_in_tRNA_Arg_AGA_elongated + 9 R_charged_in_tRNA_Arg_CGU_elongated + 3 S_charged_in_tRNA_Ser_AGC_elongated + 5 S_charged_in_tRNA_Ser_AGU_elongated + 2 S_charged_in_tRNA_Ser_UCA_elongated + 3 S_charged_in_tRNA_Ser_UCU_elongated + 8 T_charged_in_tRNA_Thr_ACA_elongated + 3 T_charged_in_tRNA_Thr_ACG_elongated + 4 T_charged_in_tRNA_Thr_ACU_elongated + 2 V_charged_in_tRNA_Val_GUA_elongated + 4 V_charged_in_tRNA_Val_GUC_elongated + 5 V_charged_in_tRNA_Val_GUG_elongated + 13 V_charged_in_tRNA_Val_GUU_elongated + W_charged_in_tRNA_Trp_UGG_elongated + 10 Y_charged_in_tRNA_Tyr_UAU_elongated + TU1G1R_1492_llmg_1194_initiated => 238 H2O + TU1G1R_1492_llmg_1194_elongated | cytosol | - | ribosome_70S_c | -
R_translation_termination_TU1G1R_1492_llmg_1194 | H2O + GTP C10H12N5O14P3 + TU1G1R_1492_llmg_1194_elongated => H+ + Phosphate + GDP C10H12N5O11P2 + llmg_1194_nascent | cytosol | - | RFRrf_UAA_UAG_Enzyme_c | -
R_translation_elongation_TU1G1R_1494_llmg_1195 | 3 A_charged_in_tRNA_Ala_GCA_elongated + 4 A_charged_in_tRNA_Ala_GCC_elongated + A_charged_in_tRNA_Ala_GCG_elongated + 7 A_charged_in_tRNA_Ala_GCU_elongated + D_charged_in_tRNA_Asp_GAC_elongated + 3 D_charged_in_tRNA_Asp_GAU_elongated + E_charged_in_tRNA_Glu_GAA_elongated + 7 F_charged_in_tRNA_Phe_UUC_elongated + 13 F_charged_in_tRNA_Phe_UUU_elongated + 8 G_charged_in_tRNA_Gly_GGA_elongated + 2 G_charged_in_tRNA_Gly_GGC_elongated + G_charged_in_tRNA_Gly_GGG_elongated + 2 G_charged_in_tRNA_Gly_GGU_elongated + H_charged_in_tRNA_His_CAU_elongated + I_charged_in_tRNA_Ile_AUA_elongated + 4 I_charged_in_tRNA_Ile_AUC_elongated + 15 I_charged_in_tRNA_Ile_AUU_elongated + 8 K_charged_in_tRNA_Lys_AAA_elongated + 3 K_charged_in_tRNA_Lys_AAG_elongated + 4 L_charged_in_tRNA_Leu_CUA_elongated + 3 L_charged_in_tRNA_Leu_CUC_elongated + L_charged_in_tRNA_Leu_CUG_elongated + 6 L_charged_in_tRNA_Leu_CUU_elongated + 9 L_charged_in_tRNA_Leu_UUA_elongated + 10 L_charged_in_tRNA_Leu_UUG_elongated + 8 charged_in_tRNA_Met_AUG_elongated + 2 N_charged_in_tRNA_Asn_AAC_elongated + 7 N_charged_in_tRNA_Asn_AAU_elongated + 5 P_charged_in_tRNA_Pro_CCA_elongated + P_charged_in_tRNA_Pro_CCG_elongated + 3 P_charged_in_tRNA_Pro_CCU_elongated + 2 Q_charged_in_tRNA_Gln_CAA_elongated + Q_charged_in_tRNA_Gln_CAG_elongated + R_charged_in_tRNA_Arg_CGC_elongated + R_charged_in_tRNA_Arg_CGG_elongated + 2 R_charged_in_tRNA_Arg_CGU_elongated + 6 S_charged_in_tRNA_Ser_UCA_elongated + S_charged_in_tRNA_Ser_UCG_elongated + 2 S_charged_in_tRNA_Ser_UCU_elongated + 7 T_charged_in_tRNA_Thr_ACA_elongated + 5 T_charged_in_tRNA_Thr_ACU_elongated + 7 V_charged_in_tRNA_Val_GUA_elongated + 4 V_charged_in_tRNA_Val_GUC_elongated + V_charged_in_tRNA_Val_GUG_elongated + 11 V_charged_in_tRNA_Val_GUU_elongated + 3 W_charged_in_tRNA_Trp_UGG_elongated + 2 Y_charged_in_tRNA_Tyr_UAC_elongated + 5 Y_charged_in_tRNA_Tyr_UAU_elongated + TU1G1R_1494_llmg_1195_initiated => 205 H2O + TU1G1R_1494_llmg_1195_elongated | cytosol | - | ribosome_70S_c | -
R_translation_termination_TU1G1R_1494_llmg_1195 | H2O + GTP C10H12N5O14P3 + TU1G1R_1494_llmg_1195_elongated => H+ + Phosphate + GDP C10H12N5O11P2 + llmg_1195_nascent | cytosol | - | RFRrf_UAA_UAG_Enzyme_c | -
R_translation_elongation_TU1G1R_14_llmg_0013 | 19 A_charged_in_tRNA_Ala_GCA_elongated + 9 A_charged_in_tRNA_Ala_GCC_elongated + 7 A_charged_in_tRNA_Ala_GCG_elongated + 30 A_charged_in_tRNA_Ala_GCU_elongated + 19 D_charged_in_tRNA_Asp_GAC_elongated + 55 D_charged_in_tRNA_Asp_GAU_elongated + 87 E_charged_in_tRNA_Glu_GAA_elongated + 21 E_charged_in_tRNA_Glu_GAG_elongated + 13 F_charged_in_tRNA_Phe_UUC_elongated + 55 F_charged_in_tRNA_Phe_UUU_elongated + 17 G_charged_in_tRNA_Gly_GGA_elongated + 7 G_charged_in_tRNA_Gly_GGC_elongated + 11 G_charged_in_tRNA_Gly_GGG_elongated + 31 G_charged_in_tRNA_Gly_GGU_elongated + 4 H_charged_in_tRNA_His_CAC_elongated + 13 H_charged_in_tRNA_His_CAU_elongated + 9 I_charged_in_tRNA_Ile_AUA_elongated + 12 I_charged_in_tRNA_Ile_AUC_elongated + 49 I_charged_in_tRNA_Ile_AUU_elongated + 56 K_charged_in_tRNA_Lys_AAA_elongated + 23 K_charged_in_tRNA_Lys_AAG_elongated + 10 L_charged_in_tRNA_Leu_CUA_elongated + 8 L_charged_in_tRNA_Leu_CUC_elongated + 13 L_charged_in_tRNA_Leu_CUG_elongated + 28 L_charged_in_tRNA_Leu_CUU_elongated + 40 L_charged_in_tRNA_Leu_UUA_elongated + 30 L_charged_in_tRNA_Leu_UUG_elongated + 30 charged_in_tRNA_Met_AUG_elongated + 6 N_charged_in_tRNA_Asn_AAC_elongated + 50 N_charged_in_tRNA_Asn_AAU_elongated + 13 P_charged_in_tRNA_Pro_CCA_elongated + 2 P_charged_in_tRNA_Pro_CCC_elongated + 2 P_charged_in_tRNA_Pro_CCG_elongated + 9 P_charged_in_tRNA_Pro_CCU_elongated + 47 Q_charged_in_tRNA_Gln_CAA_elongated + 8 Q_charged_in_tRNA_Gln_CAG_elongated + 10 R_charged_in_tRNA_Arg_AGA_elongated + 3 R_charged_in_tRNA_Arg_AGG_elongated + 11 R_charged_in_tRNA_Arg_CGA_elongated + 9 R_charged_in_tRNA_Arg_CGC_elongated + R_charged_in_tRNA_Arg_CGG_elongated + 30 R_charged_in_tRNA_Arg_CGU_elongated + 7 S_charged_in_tRNA_Ser_AGC_elongated + 13 S_charged_in_tRNA_Ser_AGU_elongated + 31 S_charged_in_tRNA_Ser_UCA_elongated + 5 S_charged_in_tRNA_Ser_UCC_elongated + 3 S_charged_in_tRNA_Ser_UCG_elongated + 17 S_charged_in_tRNA_Ser_UCU_elongated + 29 T_charged_in_tRNA_Thr_ACA_elongated + 14 T_charged_in_tRNA_Thr_ACC_elongated + 4 T_charged_in_tRNA_Thr_ACG_elongated + 17 T_charged_in_tRNA_Thr_ACU_elongated + 10 V_charged_in_tRNA_Val_GUA_elongated + 16 V_charged_in_tRNA_Val_GUC_elongated + 12 V_charged_in_tRNA_Val_GUG_elongated + 41 V_charged_in_tRNA_Val_GUU_elongated + 3 W_charged_in_tRNA_Trp_UGG_elongated + 7 Y_charged_in_tRNA_Tyr_UAC_elongated + 43 Y_charged_in_tRNA_Tyr_UAU_elongated + TU1G1R_14_llmg_0013_initiated => 1179 H2O + TU1G1R_14_llmg_0013_elongated | cytosol | - | ribosome_70S_c | -
R_translation_termination_TU1G1R_14_llmg_0013 | H2O + GTP C10H12N5O14P3 + TU1G1R_14_llmg_0013_elongated => H+ + Phosphate + GDP C10H12N5O11P2 + llmg_0013_nascent | cytosol | - | RFRrf_UAA_UAG_Enzyme_c | -
R_translation_elongation_TU1G1R_1502_llmg_1203 | 10 A_charged_in_tRNA_Ala_GCA_elongated + 4 A_charged_in_tRNA_Ala_GCC_elongated + 3 A_charged_in_tRNA_Ala_GCG_elongated + 21 A_charged_in_tRNA_Ala_GCU_elongated + 10 D_charged_in_tRNA_Asp_GAC_elongated + 16 D_charged_in_tRNA_Asp_GAU_elongated + 28 E_charged_in_tRNA_Glu_GAA_elongated + 7 E_charged_in_tRNA_Glu_GAG_elongated + 9 F_charged_in_tRNA_Phe_UUC_elongated + 34 F_charged_in_tRNA_Phe_UUU_elongated + 13 G_charged_in_tRNA_Gly_GGA_elongated + 3 G_charged_in_tRNA_Gly_GGC_elongated + 2 G_charged_in_tRNA_Gly_GGG_elongated + 11 G_charged_in_tRNA_Gly_GGU_elongated + 3 H_charged_in_tRNA_His_CAC_elongated + 7 H_charged_in_tRNA_His_CAU_elongated + 3 I_charged_in_tRNA_Ile_AUA_elongated + 8 I_charged_in_tRNA_Ile_AUC_elongated + 48 I_charged_in_tRNA_Ile_AUU_elongated + 28 K_charged_in_tRNA_Lys_AAA_elongated + 6 K_charged_in_tRNA_Lys_AAG_elongated + 4 L_charged_in_tRNA_Leu_CUA_elongated + 2 L_charged_in_tRNA_Leu_CUC_elongated + 9 L_charged_in_tRNA_Leu_CUG_elongated + 11 L_charged_in_tRNA_Leu_CUU_elongated + 21 L_charged_in_tRNA_Leu_UUA_elongated + 15 L_charged_in_tRNA_Leu_UUG_elongated + 19 charged_in_tRNA_Met_AUG_elongated + 5 N_charged_in_tRNA_Asn_AAC_elongated + 27 N_charged_in_tRNA_Asn_AAU_elongated + 6 P_charged_in_tRNA_Pro_CCA_elongated + 5 P_charged_in_tRNA_Pro_CCU_elongated + 20 Q_charged_in_tRNA_Gln_CAA_elongated + 10 Q_charged_in_tRNA_Gln_CAG_elongated + 6 R_charged_in_tRNA_Arg_AGA_elongated + R_charged_in_tRNA_Arg_AGG_elongated + 6 R_charged_in_tRNA_Arg_CGA_elongated + 2 R_charged_in_tRNA_Arg_CGC_elongated + 3 R_charged_in_tRNA_Arg_CGG_elongated + 6 R_charged_in_tRNA_Arg_CGU_elongated + 14 S_charged_in_tRNA_Ser_AGU_elongated + 12 S_charged_in_tRNA_Ser_UCA_elongated + 2 S_charged_in_tRNA_Ser_UCC_elongated + S_charged_in_tRNA_Ser_UCG_elongated + 13 S_charged_in_tRNA_Ser_UCU_elongated + 16 T_charged_in_tRNA_Thr_ACA_elongated + 2 T_charged_in_tRNA_Thr_ACC_elongated + 4 T_charged_in_tRNA_Thr_ACG_elongated + 10 T_charged_in_tRNA_Thr_ACU_elongated + 5 V_charged_in_tRNA_Val_GUA_elongated + 12 V_charged_in_tRNA_Val_GUC_elongated + 6 V_charged_in_tRNA_Val_GUG_elongated + 16 V_charged_in_tRNA_Val_GUU_elongated + 5 W_charged_in_tRNA_Trp_UGG_elongated + 7 Y_charged_in_tRNA_Tyr_UAC_elongated + 16 Y_charged_in_tRNA_Tyr_UAU_elongated + TU1G1R_1502_llmg_1203_initiated => 593 H2O + TU1G1R_1502_llmg_1203_elongated | cytosol | - | ribosome_70S_c | -
R_translation_termination_TU1G1R_1502_llmg_1203 | H2O + GTP C10H12N5O14P3 + TU1G1R_1502_llmg_1203_elongated => H+ + Phosphate + GDP C10H12N5O11P2 + llmg_1203_nascent | cytosol | - | RFRrf_UGA_Enzyme_c | -
R_translation_elongation_TU1G1R_1510_llmg_1207 | 16 A_charged_in_tRNA_Ala_GCA_elongated + A_charged_in_tRNA_Ala_GCG_elongated + 12 A_charged_in_tRNA_Ala_GCU_elongated + 9 D_charged_in_tRNA_Asp_GAU_elongated + 18 E_charged_in_tRNA_Glu_GAA_elongated + 2 F_charged_in_tRNA_Phe_UUC_elongated + 2 F_charged_in_tRNA_Phe_UUU_elongated + G_charged_in_tRNA_Gly_GGA_elongated + 2 G_charged_in_tRNA_Gly_GGC_elongated + 5 G_charged_in_tRNA_Gly_GGU_elongated + 6 I_charged_in_tRNA_Ile_AUC_elongated + 2 I_charged_in_tRNA_Ile_AUU_elongated + 14 K_charged_in_tRNA_Lys_AAA_elongated + K_charged_in_tRNA_Lys_AAG_elongated + 11 L_charged_in_tRNA_Leu_CUU_elongated + 2 L_charged_in_tRNA_Leu_UUA_elongated + 3 L_charged_in_tRNA_Leu_UUG_elongated + 2 charged_in_tRNA_Met_AUG_elongated + 3 N_charged_in_tRNA_Asn_AAC_elongated + 2 N_charged_in_tRNA_Asn_AAU_elongated + 2 P_charged_in_tRNA_Pro_CCA_elongated + 2 P_charged_in_tRNA_Pro_CCU_elongated + 5 Q_charged_in_tRNA_Gln_CAA_elongated + 2 R_charged_in_tRNA_Arg_CGC_elongated + 5 R_charged_in_tRNA_Arg_CGU_elongated + 2 S_charged_in_tRNA_Ser_AGC_elongated + 7 S_charged_in_tRNA_Ser_UCA_elongated + 7 S_charged_in_tRNA_Ser_UCU_elongated + T_charged_in_tRNA_Thr_ACA_elongated + 2 T_charged_in_tRNA_Thr_ACU_elongated + 3 V_charged_in_tRNA_Val_GUA_elongated + 2 V_charged_in_tRNA_Val_GUC_elongated + 3 V_charged_in_tRNA_Val_GUG_elongated + 11 V_charged_in_tRNA_Val_GUU_elongated + 2 Y_charged_in_tRNA_Tyr_UAC_elongated + TU1G1R_1510_llmg_1207_initiated => 170 H2O + TU1G1R_1510_llmg_1207_elongated | cytosol | - | ribosome_70S_c | -
R_translation_termination_TU1G1R_1510_llmg_1207 | H2O + GTP C10H12N5O14P3 + TU1G1R_1510_llmg_1207_elongated => H+ + Phosphate + GDP C10H12N5O11P2 + llmg_1207_nascent | cytosol | - | RFRrf_UAA_UAG_Enzyme_c | -
R_translation_elongation_TU1G1R_1518_llmg_1216 | 6 A_charged_in_tRNA_Ala_GCA_elongated + A_charged_in_tRNA_Ala_GCC_elongated + 7 A_charged_in_tRNA_Ala_GCG_elongated + 11 A_charged_in_tRNA_Ala_GCU_elongated + C_charged_in_tRNA_Cys_UGC_elongated + C_charged_in_tRNA_Cys_UGU_elongated + 6 D_charged_in_tRNA_Asp_GAC_elongated + 7 D_charged_in_tRNA_Asp_GAU_elongated + 12 E_charged_in_tRNA_Glu_GAA_elongated + 4 E_charged_in_tRNA_Glu_GAG_elongated + 2 F_charged_in_tRNA_Phe_UUC_elongated + 10 F_charged_in_tRNA_Phe_UUU_elongated + 2 G_charged_in_tRNA_Gly_GGA_elongated + 3 G_charged_in_tRNA_Gly_GGC_elongated + 3 G_charged_in_tRNA_Gly_GGG_elongated + 5 G_charged_in_tRNA_Gly_GGU_elongated + 2 H_charged_in_tRNA_His_CAC_elongated + H_charged_in_tRNA_His_CAU_elongated + 6 I_charged_in_tRNA_Ile_AUA_elongated + I_charged_in_tRNA_Ile_AUC_elongated + 17 I_charged_in_tRNA_Ile_AUU_elongated + 13 K_charged_in_tRNA_Lys_AAA_elongated + 2 K_charged_in_tRNA_Lys_AAG_elongated + 2 L_charged_in_tRNA_Leu_CUC_elongated + 2 L_charged_in_tRNA_Leu_CUG_elongated + 6 L_charged_in_tRNA_Leu_CUU_elongated + 6 L_charged_in_tRNA_Leu_UUA_elongated + 7 L_charged_in_tRNA_Leu_UUG_elongated + 4 charged_in_tRNA_Met_AUG_elongated + 2 N_charged_in_tRNA_Asn_AAC_elongated + 13 N_charged_in_tRNA_Asn_AAU_elongated + 4 P_charged_in_tRNA_Pro_CCA_elongated + P_charged_in_tRNA_Pro_CCG_elongated + 4 P_charged_in_tRNA_Pro_CCU_elongated + 8 Q_charged_in_tRNA_Gln_CAA_elongated + 2 R_charged_in_tRNA_Arg_AGA_elongated + R_charged_in_tRNA_Arg_AGG_elongated + 2 R_charged_in_tRNA_Arg_CGA_elongated + 2 R_charged_in_tRNA_Arg_CGC_elongated + S_charged_in_tRNA_Ser_AGC_elongated + 5 S_charged_in_tRNA_Ser_AGU_elongated + 6 S_charged_in_tRNA_Ser_UCA_elongated + 2 S_charged_in_tRNA_Ser_UCC_elongated + 2 S_charged_in_tRNA_Ser_UCG_elongated + 2 S_charged_in_tRNA_Ser_UCU_elongated + 10 T_charged_in_tRNA_Thr_ACA_elongated + 2 T_charged_in_tRNA_Thr_ACC_elongated + 2 T_charged_in_tRNA_Thr_ACG_elongated + 3 T_charged_in_tRNA_Thr_ACU_elongated + 3 V_charged_in_tRNA_Val_GUA_elongated + 4 V_charged_in_tRNA_Val_GUC_elongated + 5 V_charged_in_tRNA_Val_GUG_elongated + 8 V_charged_in_tRNA_Val_GUU_elongated + W_charged_in_tRNA_Trp_UGG_elongated + 4 Y_charged_in_tRNA_Tyr_UAU_elongated + TU1G1R_1518_llmg_1216_initiated => 249 H2O + TU1G1R_1518_llmg_1216_elongated | cytosol | - | ribosome_70S_c | -
R_translation_termination_TU1G1R_1518_llmg_1216 | H2O + GTP C10H12N5O14P3 + TU1G1R_1518_llmg_1216_elongated => H+ + Phosphate + GDP C10H12N5O11P2 + llmg_1216_nascent | cytosol | - | RFRrf_UAA_UAG_Enzyme_c | -